One subsystem of AGORA2 Helicobacter pylori GAM83T, a genome-scale metabolic model of Helicobacter pylori GAM83T, version 2.01: 8 reactions and 8 genes.
Reactions are grouped by the subsystem they have in other AGORA2 strains.

1. Ferrochelatase, Cytosol
   Fe2+ + Protoporphyrin → 2 H+ + Protoheme  (cytoplasm)
   Genes: HMPREF1428_RS04280

2. glutamate-1-semialdehyde aminotransferase, EC 5.4.3.8
   L-Glutamate 1-semialdehyde ⇌ 5-Amino-4-oxopentanoate  (cytoplasm)
   Genes: HMPREF1428_RS06685

3. Porphobilinogen Synthase, EC 4.2.1.24
   2 5-Amino-4-oxopentanoate → 2 H2O + H+ + Porphobilinogen  (cytoplasm)
   Genes: HMPREF1428_RS05995

4. Hydroxymethylbilane Synthase, EC 2.5.1.61, 4.3.1.8
   H2O + 4 Porphobilinogen → Hydroxymethylbilane + 4 Ammonium  (cytoplasm)
   Genes: HMPREF1428_RS06345

5. Uroporphyrinogen-Iii Synthase, EC 4.2.1.75
   Hydroxymethylbilane → H2O + Uroporphyrinogen III  (cytoplasm)
   Genes: HMPREF1428_RS02500 or WP_001966213.1

6. Uroporphyrinogen Decarboxylase (Uroporphyrinogen Iii), EC 4.1.1.37
   4 H+ + Uroporphyrinogen III → 4 CO2 + Coproporphyrinogen III  (cytoplasm)
   Genes: HMPREF1428_RS03365

7. Coproporphyrinogen Oxidase (O2 Required), EC 1.3.3.3
   Coproporphyrinogen III + 2 H+ + O2 → 2 CO2 + 2 H2O + Protoporphyrinogen IX  (cytoplasm)
   Genes: HMPREF1428_RS02490

8. uroporphyrinogen decarboxylase (uroporphyrinogen I), EC 4.1.1.37
   UroporphyrinogenI + 4 H+ → 4 CO2 + Coproporphyrinogen I  (cytoplasm)
   Genes: HMPREF1428_RS03365

Subsystem: Heme synthesis